Lactobacillus rhamnosus strain P4 (Tjmoutinho/Lactobacillus): Carbon fixation in photosynthetic organisms
Organism: Lacticaseibacillus rhamnosus
3 reactions and 6 genes.
The model file names no subsystems; reactions are grouped by the subsystem or pathway that their identifiers have in BiGG, VMH, KEGG or MetaCyc, so a group may be only a fragment of its pathway.

- Sedoheptulose 1,7-bisphosphate ⇌ Glycerone-phosphate + D-Erythrose4-phosphate in the cytosol. Sedoheptulose 1,7-bisphosphate D-glyceraldehyde-3-phosphate-lyase (EC 4.1.2.-, 4.1.2.13), encoded by 47715_._330_._peg_._11 or 47715_._330_._peg_._2966 or 47715_._330_._peg_._734 or 47715_._330_._peg_._887.
- H2O + Sedoheptulose 1,7-bisphosphate → Phosphate + Sedoheptulose7-phosphate in the cytosol. Sedoheptulose 1,7-bisphosphate 1-phosphohydrolase (EC 3.1.3.11, 3.1.3.37), encoded by 47715_._330_._peg_._1142.
- Phosphate + D-fructose-6-phosphate → H2O + Acetylphosphate + D-Erythrose4-phosphate in the cytosol. D-fructose-6-phosphate D-erythrose-4-phosphate-lyase (adding phosphate; acetyl-phosphate-forming) (EC 4.1.2.22), encoded by 47715_._330_._peg_._894.

Genes: 47715_._330_._peg_._11, 47715_._330_._peg_._2966, 47715_._330_._peg_._734, 47715_._330_._peg_._887, 47715_._330_._peg_._1142, 47715_._330_._peg_._894